AGORA2 Salmonella enterica subsp enterica serovar Enteritidis str 607307 6: Glyoxylate and dicarboxylate metabolism
Organism: Salmonella enterica subsp enterica serovar Enteritidis str 607307 6
11 reactions and 22 genes.

- Formamide + Water → Formate + Ammonium in the cytosol. formamidase (EC 3.5.1.49), no gene assigned.
- Formate + Nicotinamide adenine dinucleotide → Carbon dioxide + Nicotinamide adenine dinucleotide - reduced in the cytosol. Formate Dehydrogenase (EC 1.2.1.2), encoded by SEEE3076_RS35385 or (SEEE3076_RS0123505 or SEEE3076_RS0123510) or SEEE3076_RS35380 or (SEEE3076_RS32825 or SEEE3076_RS32820) or SEEE3076_RS32835 or SEEE3076_RS32830 or SEEE3076_RS32815.
- Coenzyme A + proton + L-malate ⇌ Acetyl-CoA + glyoxylate + Water in the cytosol. Glyoxylate synthase, reversible (EC 2.3.3.9), encoded by 891413.3.3249_44.peg.
- 2 glyoxylate + proton → 2-Hydroxy-3-oxopropanoate + Carbon dioxide in the cytosol. glyoxalate carboligase (EC 4.1.1.47), encoded by SEEE3076_RS31130.
- 3-hydroxypyruvate ⇌ 2-Hydroxy-3-oxopropanoate in the cytosol. hydroxypyruvate isomerase (EC 5.3.1.22), encoded by SEEE3076_RS31125 or SEEE3076_RS45975.
- 2-Hydroxy-3-oxopropanoate + proton + Nicotinamide adenine dinucleotide - reduced → D-glycerate + Nicotinamide adenine dinucleotide in the cytosol. tartronate semialdehyde reductase irreversible, encoded by SEEE3076_RS31120 or SEEE3076_RS44290.
- 2-Hydroxy-3-oxopropanoate + proton + Nicotinamide adenine dinucleotide phosphate - reduced ⇌ D-glycerate + Nicotinamide adenine dinucleotide phosphate in the cytosol. tartronate semialdehyde reductase, NADP (EC 1.1.1.60), encoded by SEEE3076_RS31120 or SEEE3076_RS44290.
- glyoxylate + Water + Nicotinamide adenine dinucleotide → 2 proton + Nicotinamide adenine dinucleotide - reduced + oxalate(2-) in the cytosol. Glyoxylate Oxidase, encoded by SEEE3076_RS44875.
- proton + (S)-lactaldehyde + Nicotinamide adenine dinucleotide - reduced ⇌ (S)-propane-1,2-diol + Nicotinamide adenine dinucleotide in the cytosol. lacaldehyde reductase (S-propane-1,2-diol forming) (EC 1.1.1.77), encoded by SEEE3076_RS45660.
- 2-phosphonatoglycolate(3-) + Water → glycolate + hydrogenphosphate in the cytosol. Phosphoglycolate Phosphatase (EC 3.1.3.18), encoded by SEEE3076_RS33295.
- L-tartrate → Water + Oxaloacetate in the cytosol. L(+)-tartrate dehydratase (EC 4.2.1.32), encoded by SEEE3076_RS43780 or (SEEE3076_RS43775 or SEEE3076_RS47845 or SEEE3076_RS26050).